One subsystem of AGORA2 Streptococcus agalactiae LADL 90 503, a genome-scale metabolic model of Streptococcus agalactiae LADL 90 503, version 2.01: 15 reactions and 24 genes.

1. Fucokinase, EC 2.7.1.52
   ATP + L-fucose → ADP + L-Fucose 1-phosphate + proton  (cytosol)
   Genes: WP_000640758.1 or GBS90503_RS04385

2. Mannose-6-Phosphate Isomerase, EC 5.3.1.8
   D-Mannose 6-phosphate ⇌ D-Fructose 6-phosphate  (cytosol)
   Genes: GBS90503_RS08125 or WP_001294263.1 or GBS90503_RS09835

3. ADP:D-fructose-6-phosphate 1-phosphotransferase
   ADP + D-Fructose 6-phosphate ⇌ AMP + D-Fructose 1,6-bisphosphate + proton  (cytosol)
   Genes: WP_000065865.1 or GBS90503_RS06485

4. ITP:D-fructose-6-phosphate 1-phosphotransferase
   D-Fructose 6-phosphate + ITP(3-) ⇌ D-Fructose 1,6-bisphosphate + proton + IDP(3-)  (cytosol)
   Genes: GBS90503_RS03715

5. D-Fructose-6-phosphate D-erythrose-4-phosphate-lyase, EC 4.1.2.22
   D-Fructose 6-phosphate + hydrogenphosphate → Acetyl phosphate + D-Erythrose 4-phosphate + Water  (cytosol)
   Genes: GBS90503_RS01810

6. UTP:D-Fructose-6-Phosphate 1-Phosphotransferase
   D-Fructose 6-phosphate + UTP → D-Fructose 1,6-bisphosphate + proton + UDP  (cytosol)
   Genes: GBS90503_RS03715

7. Alpha-galactosidase (EC 3.2.1.22)
   Water + mannotriose (beta-1,4) ⇌ D-Galactose + Melibiose  (cytosol)
   Genes: WP_001122134.1 or GBS90503_RS03785

8. Rhamnulose-1-phosphate aldolase, EC 4.1.2.19
   L-Rhamnulose 1-phosphate ⇌ Dihydroxyacetone phosphate + (S)-lactaldehyde  (cytosol)
   Genes: (GBS90503_RS03820 or WP_000221975.1) or GBS90503_RS01810

9. D-Fructose 1-Phosphate D-Glyceraldehyde-3-Phosphate-Lyase, EC 4.1.2.13
   D-Fructose 1-phosphate ⇌ Dihydroxyacetone phosphate + D-Glyceraldehyde  (cytosol)
   Genes: GBS90503_RS09165

10. Triokinase, EC 2.7.1.28
   ATP + D-Glyceraldehyde → ADP + Glyceraldehyde 3-phosphate + proton  (cytosol)
   Genes: WP_000869902.1 or GBS90503_RS03990 or GBS90503_RS02860

11. salicylaldehyde:NAD+ oxidoreductase
   Water + Nicotinamide adenine dinucleotide + Salicylaldehyde ⇌ 2 proton + Nicotinamide adenine dinucleotide - reduced + Salicylic acid, o-Hydroxybenzoic acid  (cytosol)
   Genes: GBS90503_RS03655 or WP_000542456.1

12. xylose isomerase, EC 5.3.1.5
   D-glucose ⇌ D-Fructose  (cytosol)
   Genes: GBS90503_RS04835 or WP_000148895.1

13. Hexokinase (D-Fructose:ATP), EC 2.7.1.1, 2.7.1.4
   ATP + D-Fructose → ADP + D-Fructose 6-phosphate + proton  (cytosol)
   Genes: GBS90503_RS08120 or WP_000164272.1

14. Ketohexokinase, EC 2.7.1.3
   ATP + D-Fructose → ADP + D-Fructose 1-phosphate + proton  (cytosol)
   Genes: GBS90503_RS05095

15. UTP:D-Tagatose 6-phosphate 1-phosphotransferase
   D-Tagatose 6-phosphate + UTP ⇌ proton + D-Tagatose 1,6-biphosphate + UDP  (cytosol)
   Genes: GBS90503_RS03715

Subsystem: Fructose and mannose metabolism